One subsystem of AUG15_reduced_model_CF_WT_P4_Bio141 (LewisLabUCSD/iCHO3K), a genome-scale metabolic model of an organism or community that the file does not name: 45 reactions and 10 genes.

reaction | equation | compartment | EC | gene rule | PMID
Gamma-glutamyl hydrolase (10FTHF7GLU), lysosomal | h2o + 10-formyltetrahydrofolate-[glu](7) → l-glutamate(1-) + 10-formyltetrahydrofolate-[glu](6) | lysosome | - | Ggh | -
Gamma-glutamyl hydrolase (10FTHF6GLU), lysosomal | h2o + 10-formyltetrahydrofolate-[glu](6) → l-glutamate(1-) + 10-formyltetrahydrofolate-[glu](5) | lysosome | - | Ggh | -
Gamma-glutamyl hydrolase (10FTHF5GLU), lysosomal | 4 h2o + 10-formyltetrahydrofolate-[glu](5) → 4 l-glutamate(1-) + 10-formyltetrahydrofolate | lysosome | - | Ggh | -
Gamma-glutamyl hydrolase (7DHF), lysosomal | h2o + heptaglutamyl folate (dhf) → l-glutamate(1-) + haxglutamyl folate (dhf) | lysosome | - | Ggh | -
Gamma-glutamyl hydrolase (6DHF), lysosomal | h2o + haxglutamyl folate (dhf) → l-glutamate(1-) + pentaglutamyl folate (dhf) | lysosome | - | Ggh | -
Gamma-glutamyl hydrolase (5DHF), lysosomal | 4 h2o + pentaglutamyl folate (dhf) → 4 l-glutamate(1-) + 7,8-dihydrofolate | lysosome | - | Ggh | -
Gamma-glutamyl hydrolase (7THF), lysosomal | h2o + heptaglutamyl folate (thf) → l-glutamate(1-) + hexaglutamyl folate (thf) | lysosome | - | Ggh | -
Gamma-glutamyl hydrolase (6THF), lysosomal | h2o + hexaglutamyl folate (thf) → l-glutamate(1-) + pentaglutamyl folate (thf) | lysosome | - | Ggh | -
Gamma-glutamyl hydrolase (5THF), lysosomal | 4 h2o + pentaglutamyl folate (thf) → 4 l-glutamate(1-) + 5,6,7,8-tetrahydrofolate | lysosome | - | Ggh | -
methylenetetrahydrofolate dehydrogenase (NADP) | NADP+ + 5,10-methylenetetrahydrofolate ⇌ NADPH + 5,10-methenyltetrahydrofolate | cytosol | 1.5.1.5 | Mthfd1 | -
methenyltetrahydrofolate cyclohydrolase | h2o + 5,10-methenyltetrahydrofolate ⇌ H+ + 10-formyltetrahydrofolate | cytosol | 1.5.1.15, 3.5.4.9 | Mthfd1 | -
folylpolyglutamate synthetase (10fthf) | 4 atp c10h12n5o13p3 + 4 l-glutamate(1-) + 10-formyltetrahydrofolate → 4 H+ + 4 phosphate + 4 adp c10h12n5o10p2 + 10-formyltetrahydrofolate-[glu](5) | cytosol | - | Fpgs | -
folylpolyglutamate synthetase (10fthf) | atp c10h12n5o13p3 + l-glutamate(1-) + 10-formyltetrahydrofolate-[glu](5) → H+ + phosphate + adp c10h12n5o10p2 + 10-formyltetrahydrofolate-[glu](6) | cytosol | - | Fpgs | -
folylpolyglutamate synthetase (10fthf) | atp c10h12n5o13p3 + l-glutamate(1-) + 10-formyltetrahydrofolate-[glu](6) → H+ + phosphate + adp c10h12n5o10p2 + 10-formyltetrahydrofolate-[glu](7) | cytosol | - | Fpgs | -
methylenetetrahydrofolate dehydrogenase (NAD) | NAD+ + 5,10-methylenetetrahydrofolate ⇌ NADH + 5,10-methenyltetrahydrofolate | cytosol | 1.5.1.15 | Mthfd2 or Mthfd1l or LOC100760811 | -
methylenetetrahydrofolate dehydrogenase (NAD), mitochondrial | NAD+ + 5,10-methylenetetrahydrofolate ⇌ NADH + 5,10-methenyltetrahydrofolate | mitochondrion | 1.5.1.15 | Mthfd2 or LOC100760811 | -
methenyltetrahydrifikate cyclohydrolase, mitochondrial | h2o + 5,10-methenyltetrahydrofolate ⇌ H+ + 10-formyltetrahydrofolate | mitochondrion | 1.5.1.15, 3.5.4.9 | Mthfd2 or Mthfd1l or LOC100760811 | -
folylpolyglutamate synthetase (10fthf), mitochondrial | 4 l-glutamate(1-) + 4 atp c10h12n5o13p3 + 10-formyltetrahydrofolate → 4 H+ + 4 adp c10h12n5o10p2 + 4 phosphate + 10-formyltetrahydrofolate-[glu](5) | mitochondrion | - | Fpgs | -
folylpolyglutamate synthetase (10fthf), mitochondrial | l-glutamate(1-) + atp c10h12n5o13p3 + 10-formyltetrahydrofolate-[glu](5) → H+ + adp c10h12n5o10p2 + phosphate + 10-formyltetrahydrofolate-[glu](6) | mitochondrion | - | Fpgs | -
folylpolyglutamate synthetase (10fthf), mitochondrial | l-glutamate(1-) + atp c10h12n5o13p3 + 10-formyltetrahydrofolate-[glu](6) → H+ + adp c10h12n5o10p2 + phosphate + 10-formyltetrahydrofolate-[glu](7) | mitochondrion | - | Fpgs | -
methylenetetrahydrofolate dehydrogenase (NADP), mitochondrial | NADP+ + 5,10-methylenetetrahydrofolate ⇌ NADPH + 5,10-methenyltetrahydrofolate | mitochondrion | 1.5.1.5 | Mthfd2 or Mthfd1l or LOC100760811 | -
S-Aminomethyldihydrolipoylprotein:(6S)-tetrahydrofolate aminomethyltransferase (ammonia-forming) One carbon pool by folate EC:2.1.2.10 | h2o + 5,10-methenyltetrahydrofolate → H+ + 5-formyltetrahydrofolate | mitochondrion | - | Amt | -
5-Formyltetrahydrofolate cyclo-ligase (ADP-forming) One carbon pool by folate EC:6.3.3.2 | atp c10h12n5o13p3 + 5-formyltetrahydrofolate → adp c10h12n5o10p2 + phosphate + 5,10-methenyltetrahydrofolate | mitochondrion | - | Mthfs | -
5,10-methylenetetrahydrofolatereductase (NADPH) | 2 H+ + NADPH + 5,10-methylenetetrahydrofolate → NADP+ + 5-methyltetrahydrofolate | cytosol | 1.5.1.20 | Mthfr | -
Dihydrofolate:NADP+ oxidoreductase One carbon pool by folate / Folate biosynthesis EC:1.5.1.3 | NADPH + folate → NADP+ + 7,8-dihydrofolate | mitochondrion | 1.5.1.3 | Dhfr | -
dihydrofolate reductase, mitochondrial | H+ + NADPH + 7,8-dihydrofolate ⇌ NADP+ + 5,6,7,8-tetrahydrofolate | mitochondrion | - | Dhfr | -
dihydrofolate reductase, NAD | H+ + NADH + 7,8-dihydrofolate ⇌ NAD+ + 5,6,7,8-tetrahydrofolate | mitochondrion | - | Dhfr | -
folylpolyglutamate synthetase, mitochondrial | 4 l-glutamate(1-) + 4 atp c10h12n5o13p3 + 5,6,7,8-tetrahydrofolate → 4 H+ + 4 adp c10h12n5o10p2 + 4 phosphate + pentaglutamyl folate (thf) | mitochondrion | - | Fpgs | -
folylpolyglutamate synthetase, mitochondrial | l-glutamate(1-) + atp c10h12n5o13p3 + pentaglutamyl folate (thf) → H+ + adp c10h12n5o10p2 + phosphate + hexaglutamyl folate (thf) | mitochondrion | - | Fpgs | -
folylpolyglutamate synthetase, mitochondrial | l-glutamate(1-) + atp c10h12n5o13p3 + hexaglutamyl folate (thf) → H+ + adp c10h12n5o10p2 + phosphate + heptaglutamyl folate (thf) | mitochondrion | - | Fpgs | -
formate-tetrahydrofolate ligase, mitochondrial | atp c10h12n5o13p3 + 5,6,7,8-tetrahydrofolate + formate → adp c10h12n5o10p2 + phosphate + 10-formyltetrahydrofolate | mitochondrion | - | Mthfd1l | -
folylpolyglutamate synthetase (DHF), mitochondrial | 4 l-glutamate(1-) + 4 atp c10h12n5o13p3 + 7,8-dihydrofolate → 4 H+ + 4 adp c10h12n5o10p2 + 4 phosphate + pentaglutamyl folate (dhf) | mitochondrion | - | Fpgs | -
folylpolyglutamate synthetase (DHF), mitochondrial | l-glutamate(1-) + atp c10h12n5o13p3 + pentaglutamyl folate (dhf) → H+ + adp c10h12n5o10p2 + phosphate + haxglutamyl folate (dhf) | mitochondrion | - | Fpgs | -
folylpolyglutamate synthetase (DHF), mitochondrial | l-glutamate(1-) + atp c10h12n5o13p3 + haxglutamyl folate (dhf) → H+ + adp c10h12n5o10p2 + phosphate + heptaglutamyl folate (dhf) | mitochondrion | - | Fpgs | -
dihydrofolate reductase | H+ + NADPH + 7,8-dihydrofolate ⇌ NADP+ + 5,6,7,8-tetrahydrofolate | cytosol | 1.5.1.3 | Dhfr | -
folylpolyglutamate synthetase | 4 atp c10h12n5o13p3 + 4 l-glutamate(1-) + 5,6,7,8-tetrahydrofolate → 4 H+ + 4 phosphate + 4 adp c10h12n5o10p2 + pentaglutamyl folate (thf) | cytosol | - | Fpgs | -
folylpolyglutamate synthetase | atp c10h12n5o13p3 + l-glutamate(1-) + pentaglutamyl folate (thf) → H+ + phosphate + adp c10h12n5o10p2 + hexaglutamyl folate (thf) | cytosol | - | Fpgs | -
folylpolyglutamate synthetase | atp c10h12n5o13p3 + l-glutamate(1-) + hexaglutamyl folate (thf) → H+ + phosphate + adp c10h12n5o10p2 + heptaglutamyl folate (thf) | cytosol | - | Fpgs | -
Formate-tetrahydrofolate ligase | atp c10h12n5o13p3 + formate + 5,6,7,8-tetrahydrofolate → phosphate + adp c10h12n5o10p2 + 10-formyltetrahydrofolate | cytosol | - | Mthfd1 | -
5,6,7,8-Tetrahydrofolate:NAD+ oxidoreductase One carbon pool by folate EC:1.5.1.3 | H+ + NADH + 7,8-dihydrofolate → NAD+ + 5,6,7,8-tetrahydrofolate | cytosol | 1.5.1.3 | Dhfr | -
folate reductase | NADPH + folate → NADP+ + 7,8-dihydrofolate | cytosol | 1.5.1.3 | Dhfr | -
folylpolyglutamate synthetase (DHF) | 4 atp c10h12n5o13p3 + 4 l-glutamate(1-) + 7,8-dihydrofolate → 4 H+ + 4 phosphate + 4 adp c10h12n5o10p2 + pentaglutamyl folate (dhf) | cytosol | - | Fpgs | -
folylpolyglutamate synthetase (DHF) | atp c10h12n5o13p3 + l-glutamate(1-) + pentaglutamyl folate (dhf) → H+ + phosphate + adp c10h12n5o10p2 + haxglutamyl folate (dhf) | cytosol | - | Fpgs | -
folylpolyglutamate synthetase (DHF) | atp c10h12n5o13p3 + l-glutamate(1-) + haxglutamyl folate (dhf) → H+ + phosphate + adp c10h12n5o10p2 + heptaglutamyl folate (dhf) | cytosol | - | Fpgs | -
Dihydrofolate:NAD+ oxidoreductase Folate biosynthesis EC:1.5.1.3 | NAD+ + 7,8-dihydrofolate ⇌ NADH + folate | cytosol | 1.5.1.3 | Dhfr | -

Subsystem: FOLATE METABOLISM